Path2Models BMID000000142339: Styrene degradation
Organism: Mycobacterium canettii CIPT 140070017
2 reactions and 4 genes.
The model assigns no subsystems; reactions are grouped by the KEGG pathway of their KEGG reaction, so a group may be only a fragment of its pathway. Arrows are two-way because the pipeline did not curate directions.

1. 2-phenylacetamide amidohydrolase, EC 3.5.1.4
   H(+) + H2O + 2-phenylacetamide <=> H(+) + NH4(+) + phenylacetate  (intracellular)
   Genes: BN45_30328 or BN45_50733 or BN45_51296 or BN45_60182
   KEGG R02540

2. R05551, EC 3.5.1.4, 3.5.1.49
   H2O + acrylamide <=> acrylate + NH4(+)  (intracellular)
   Genes: BN45_30328 or BN45_50733 or BN45_51296 or BN45_60182
   KEGG R05551